One subsystem of miBC2022_Anaerotardibacter_muris_CLA_AA_M13-draft (thh32/MiMiC2), a genome-scale metabolic model of an organism or community that the file does not name: 5 reactions and 3 genes.

1. N6-(1,2-dicarboxyethyl)AMP AMP-lyase (fumarate-forming), EC 4.3.2.2
   Adenylosuccinate <=> AMP + Fumarate  (cytosol)
   Genes: NODE_5_length_169996_cov_67.907809_62000_60678
   KEGG R01083; MetaNetX MNXR95493

2. 1-(5'-Phosphoribosyl)-5-amino-4-(N-succinocarboxamide)-imidazole AMP-lyase, EC 4.3.2.2
   SAICAR <=> H+ + Fumarate + AICAR  (cytosol)
   Genes: NODE_5_length_169996_cov_67.907809_62000_60678
   MetaNetX MNXR95494

3. 10-Formyltetrahydrofolate:5'-phosphoribosyl-5-amino-4-imidazolecarboxamide formyltransferase, EC 3.5.4.10
   10-Formyltetrahydrofolate + AICAR <=> Tetrahydrofolate + FAICAR  (cytosol)
   Genes: NODE_3_length_236490_cov_50.923722_58719_60269
   KEGG R04560; MetaNetX MNXR95639

4. IMP 1,2-hydrolase (decyclizing), EC 2.1.2.3
   H2O + IMP <=> FAICAR  (cytosol)
   Genes: NODE_3_length_236490_cov_50.923722_58719_60269
   KEGG R01127; MetaNetX MNXR100783

5. 1-(5-Phosphoribosyl)-5-amino-4-carboxyimidazole:L-aspartate ligase (ADP-forming), EC 6.3.2.6
   ATP + L-Aspartate + 5'-Phosphoribosyl-4-carboxy-5-aminoimidazole => H+ + ADP + Phosphate + SAICAR  (cytosol)
   Genes: NODE_5_length_169996_cov_67.907809_56229_55393
   MetaNetX MNXR103158

Subsystem: inosine-5'-phosphate biosynthesis II